One subsystem of target_model_Cluster22_t1pks (kaist-sbml/gem), a genome-scale metabolic model of an organism or community that the file does not name: 7 reactions and 7 genes.

1. 5'-deoxy-5-fluorocytidine aminohydrolase
   5'-Deoxy-5-fluorocytidine + H+ + H2O ⇌ Ammonium + 5'-Deoxy-5-fluorouridine  (cytoplasm)
   Genes: XNR_RS21820 or XNR_RS25265

2. 6-thioxanthine 5'-monophosphate:L-glutamine amido-ligase (AMP-forming)
   ATP + L-Glutamine + 6-Thioxanthine 5'-monophosphate + H2O ⇌ 6-Thioguanosine monophosphate + Diphosphate + AMP + L-Glutamate + 2 H+  (cytoplasm)
   Genes: XNR_RS13025

3. S-adenosyl-L-methionine:6-thioguanosine monophosphate S-methyltransferase
   S-Adenosyl-L-homocysteine + H+ + 6-Methylthioguanosine monophosphate ⇌ S-Adenosyl-L-methionine + 6-Thioguanosine monophosphate  (cytoplasm)
   Genes: XNR_RS20250 or XNR_RS03555

4. S-adenosyl-L-methionine:6-mercaptopurin S-methyltransferase
   S-Adenosyl-L-homocysteine + 6-methylthiopurine + H+ ⇌ purine-6-thiol + S-Adenosyl-L-methionine  (cytoplasm)
   Genes: XNR_RS20250 or XNR_RS03555

5. S-adenosyl-L-methionine:6-thioinosine 5'-monophosphate S-methyltransferase
   S-Adenosyl-L-homocysteine + H+ + 6-Methylthiopurine 5'-monophosphate ribonucleotide ⇌ 6-Thioinosine-5'-monophosphate + S-Adenosyl-L-methionine  (cytoplasm)
   Genes: XNR_RS20250 or XNR_RS03555

6. acetyl-CoA: isoniazid N-acetyltransferase
   N'-acetylisoniazid + CoA ⇌ isoniazide + Acetyl-CoA  (cytoplasm)
   Genes: XNR_RS21645 or XNR_RS08255

7. acetyl-CoA:acetylhydrazine N-acetyltransferase
   N,N'-Diacetylhydrazine + CoA ⇌ acetohydrazide + Acetyl-CoA  (cytoplasm)
   Genes: XNR_RS21645 or XNR_RS08255

Subsystem: Drug metabolism - other enzymes